ZS_bin_24_pep (JianfengLiu1/Biohydrogen_GEMs_iMeta): Cell Envelope Biosynthesis
Organism: an organism or community that the file does not name
28 reactions and 8 genes.
The model file names no subsystems; reactions are grouped by the subsystem or pathway that their identifiers have in BiGG, VMH, KEGG or MetaCyc, so a group may be only a fragment of its pathway.

- 2 D-Alanine + ATP ⇌ ADP + D-Alanyl-D-alanine + H+ + Phosphate in the cytosol. D-alanine-D-alanine ligase (reversible) (EC 6.3.2.4), no gene assigned.
- D-Alanyl-D-alanine + ATP + UDP-N-acetylmuramoyl-L-alanyl-D-gamma-glutamyl-meso-2,6-diaminopimelate → ADP + H+ + Phosphate + UDP-N-acetylmuramoyl-L-alanyl-D-glutamyl-meso-2,6-diaminopimeloyl-D-alanyl-D-alanine in the cytosol. UDP-N-acetylmuramoyl-L-alanyl-D-glutamyl-meso-2,6-diaminopimeloyl-D-alanyl-D-alanine synthetase (EC 6.3.2.10), encoded by ZS_bin_24_GM000523.
- Undecaprenyl phosphate + UDP-N-acetylmuramoyl-L-alanyl-D-glutamyl-meso-2,6-diaminopimeloyl-D-alanyl-D-alanine → Undecaprenyl-diphospho-N-acetylmuramoyl-L-alanyl-D-glutamyl-meso-2,6-diaminopimeloyl-D-alanyl-D-alanine + UMP in the cytosol. Phospho-N-acetylmuramoyl-pentapeptide-transferase (meso-2,6-diaminopimelate) (EC 2.7.8.13), encoded by ZS_bin_24_GM000522.
- UDP-N-acetyl-D-glucosamine + Undecaprenyl-diphospho-N-acetylmuramoyl-L-alanyl-D-glutamyl-meso-2,6-diaminopimeloyl-D-alanyl-D-alanine → H+ + Undecaprenyl-diphospho-N-acetylmuramoyl-(N-acetylglucosamine)-L-ala-D-glu-meso-2,6-diaminopimeloyl-D-ala-D-ala + UDP in the cytosol. UDP-N-acetylglucosamine-N-acetylmuramyl-(pentapeptide)pyrophosphoryl-undecaprenol N-acetylglucosamine transferase (EC 2.4.1.227), encoded by ZS_bin_24_GM000519.
- ATP [cytosol] + Coenzyme A [cytosol] + Dodecanoate (n-C12:0) [periplasm] + H+ [periplasm] → AMP [cytosol] + Dodecanoyl-CoA (n-C12:0CoA) [cytosol] + H+ [cytosol] + Diphosphate [cytosol]. Fatty-acid-CoA ligase (dodecanoate transport via vectoral Co-A coupling), encoded by ZS_bin_24_GM000482.
- Dodecanoyl-CoA (n-C12:0CoA) + H2O → Coenzyme A + Dodecanoate (n-C12:0) + H+ in the cytosol. Fatty-acid-CoA thioesterase (dodecanoate) (EC 3.1.2.2), no gene assigned.
- Acyl carrier protein + ATP + Dodecanoate (n-C12:0) → AMP + Dodecanoyl-ACP (n-C12:0ACP) + Diphosphate in the cytosol. Acyl-[acyl-carrier-protein] synthetase  (n-C12:0) (EC 6.2.1.), no gene assigned.
- ATP [cytosol] + Coenzyme A [cytosol] + H+ [periplasm] + Tetradecanoate (n-C14:0) [periplasm] → AMP [cytosol] + H+ [cytosol] + Diphosphate [cytosol] + Tetradecanoyl-CoA (n-C14:0CoA) [cytosol]. Fatty-acid-CoA ligase (tetradecanoate transport via vectoral Co-A coupling), encoded by ZS_bin_24_GM000482.
- H2O + Tetradecanoyl-CoA (n-C14:0CoA) → Coenzyme A + H+ + Tetradecanoate (n-C14:0) in the cytosol. Fatty-acid-CoA thioesterase (tetradecanoate) (EC 3.1.2.2), no gene assigned.
- ATP [cytosol] + Coenzyme A [cytosol] + H+ [periplasm] + Tetradecenoate (n-C14:1) [periplasm] → AMP [cytosol] + H+ [cytosol] + Diphosphate [cytosol] + Tetradecenoyl-CoA (n-C14:1CoA) [cytosol]. Fatty-acid-CoA ligase (tetradecenoate transport via vectoral Co-A coupling), encoded by ZS_bin_24_GM000482.
- ATP [cytosol] + Coenzyme A [cytosol] + H+ [periplasm] + Hexadecanoate (n-C16:0) [periplasm] → AMP [cytosol] + H+ [cytosol] + Palmitoyl-CoA (n-C16:0CoA) [cytosol] + Diphosphate [cytosol]. Fatty-acid-CoA ligase (hexadecanoate transport via vectoral Co-A coupling), encoded by ZS_bin_24_GM000482.
- ATP [cytosol] + Coenzyme A [cytosol] + H+ [periplasm] + Hexadecenoate (n-C16:1) [periplasm] → AMP [cytosol] + H+ [cytosol] + Hexadecenoyl-CoA (n-C16:1CoA) [cytosol] + Diphosphate [cytosol]. Fatty-acid-CoA ligase (hexadecenoate transport via vectoral Co-A coupling), encoded by ZS_bin_24_GM000482.
- ATP [cytosol] + Coenzyme A [cytosol] + H+ [periplasm] + Octadecenoate (n-C18:1) [periplasm] → AMP [cytosol] + H+ [cytosol] + Octadecenoyl-CoA (n-C18:1CoA) [cytosol] + Diphosphate [cytosol]. Fatty-acid-CoA ligase (octadecenoate transport via vectoral Co-A coupling), encoded by ZS_bin_24_GM000482.
- H2O + Octadecenoyl-CoA (n-C18:1CoA) → Coenzyme A + H+ + Octadecenoate (n-C18:1) in the cytosol. Fatty-acid-CoA thioesterase (octadecenoate), no gene assigned.
- ATP [cytosol] + Coenzyme A [cytosol] + H+ [periplasm] + Hexanoate (n-C6:0) [periplasm] → AMP [cytosol] + H+ [cytosol] + Hexanoyl-CoA (n-C6:0CoA) [cytosol] + Diphosphate [cytosol]. Fatty-acid-CoA ligase (hexanoate transport via vectoral Co-A coupling), encoded by ZS_bin_24_GM000482.
- ATP [cytosol] + Coenzyme A [cytosol] + H+ [periplasm] + Octanoate (n-C8:0) [periplasm] → AMP [cytosol] + H+ [cytosol] + Octanoyl-CoA (n-C8:0CoA) [cytosol] + Diphosphate [cytosol]. Fatty-acid-CoA ligase (octanoate transport via vectoral Co-A coupling), encoded by ZS_bin_24_GM000482.
- Acetyl-CoA + D-Glucosamine 1-phosphate → N-Acetyl-D-glucosamine 1-phosphate + Coenzyme A + H+ in the cytosol. Glucosamine-1-phosphate N-acetyltransferase (EC 2.3.1.157, 2.3.1.4), no gene assigned.
- N-Acetyl-D-glucosamine 1-phosphate + H+ + UTP → Diphosphate + UDP-N-acetyl-D-glucosamine in the cytosol. UDP-N-acetylglucosamine diphosphorylase (EC 2.7.7.23), no gene assigned.
- D-Glucose 1-phosphate + H+ + UTP → Diphosphate + UDPglucose in the cytosol. UTP-glucose-1-phosphate uridylyltransferase (irreversible) (EC 2.7.7.64, 2.7.7.9), no gene assigned.
- D-Glutamate ⇌ L-Glutamate in the cytosol. Glutamate racemase (EC 5.1.1.3), encoded by ZS_bin_24_GM000919.
- D-Glucosamine 1-phosphate ⇌ D-Glucosamine 6-phosphate in the cytosol. Phosphoglucosamine mutase (EC 5.4.2.10), encoded by ZS_bin_24_GM000629.
- L-Alanine + ATP + UDP-N-acetylmuramate → ADP + H+ + Phosphate + UDP-N-acetylmuramoyl-L-alanine in the cytosol. UDP-N-acetylmuramoyl-L-alanine synthetase (EC 6.3.2.8), no gene assigned.
- ATP + D-Glutamate + UDP-N-acetylmuramoyl-L-alanine → ADP + H+ + Phosphate + UDP-N-acetylmuramoyl-L-alanyl-D-glutamate in the cytosol. UDP-N-acetylmuramoyl-L-alanyl-D-glutamate synthetase (EC 6.3.2.9), encoded by ZS_bin_24_GM000521.
- Meso-2,6-Diaminoheptanedioate + ATP + UDP-N-acetylmuramoyl-L-alanyl-D-glutamate → ADP + H+ + Phosphate + UDP-N-acetylmuramoyl-L-alanyl-D-gamma-glutamyl-meso-2,6-diaminopimelate in the cytosol. UDP-N-acetylmuramoyl-L-alanyl-D-glutamyl-meso-2,6-diaminopimelate synthetase (EC 6.3.2.13), no gene assigned.
- H2O + Undecaprenyl diphosphate → H+ + Phosphate + Undecaprenyl phosphate in the cytosol. Undecaprenyl-diphosphatase, encoded by ZS_bin_24_GM000263.
- H2O + Undecaprenyl diphosphate → H+ + Phosphate + Undecaprenyl phosphate in the extracellular space. Undecaprenyl-diphosphatase (periplasm), encoded by ZS_bin_24_GM000263.
- Undecaprenyl phosphate [extracellular space] → Undecaprenyl phosphate [cytosol]. Undecaprenyl phosphate transport (external to cytoplasm), no gene assigned.
- D-Fructose 6-phosphate + L-Glutamine → D-Glucosamine 6-phosphate + L-Glutamate in the cytosol. Glutamine-fructose-6-phosphate transaminase (EC 2.6.1.16), no gene assigned.